# Phenylalanine metabolism - Marinobacter sp. CA1
KEGG pathway maca00360
Organism: Marinobacter sp. CA1 (Prokaryotes > Bacteria > other Gammaproteobacteria > Marinobacter)
Projected from a reference pathway through KEGG orthologs, so not all of it need apply to this organism.
Only part of this genome's gene assignments is listed here.
Class: Metabolism > Amino acid metabolism

## Reactions
- Phenylpyruvate <=> L-Phenylalanine. L-Phenylalanine + 2-Oxoglutarate <=> Phenylpyruvate + L-Glutamate (R00694, EC 2.6.1.1). Catalysed by aspartate aminotransferase: J2887_02430.
- L-Phenylalanine => 2-Phenylacetamide. L-Phenylalanine + Oxygen <=> 2-Phenylacetamide + CO2 (R00698, EC 1.11.1.21). Catalysed by catalase-peroxidase: katG (J2887_12720).
